ER (cumbof/muODE): L-glutamine biosynthesis I
Organism: an organism or community that the file does not name
3 reactions and 2 genes.

1. L-Glutamate:ammonia ligase (ADP-forming), EC 6.3.1.2
   NH3 + ATP + L-Glutamate => Phosphate + H+ + ADP + L-Glutamine  (cytosol)
   Genes: CP001107_1_2248 or CP001107_1_609
   KEGG R00253; MetaNetX MNXR100024

2. glutamine synthetase, putative, EC 6.3.1.2
   NH3 + ATP + Undecaprenyl-diphospho-N-acetylmuramoyl-(N-acetylglucosamine)-L-alanyl-D-glutamyl-L-lysyl-D-alanyl-D-alanine => Phosphate + H+ + ADP + Undecaprenyl-diphospho-N-acetylmuramoyl-(N-acetylglucosamine)-L-alanyl-D-glutaminyl-L-lysyl-D-alanyl-D-alanine  (cytosol)
   Genes: CP001107_1_2248 or CP001107_1_609

3. glutamine synthetase, putative, EC 6.3.1.2
   NH3 + ATP + Undecaprenyl-diphospho-N-acetylmuramoyl--N-acetylglucosamine-L-ala-D-glu-meso-2-6-diaminopimeloyl-D-ala-D-ala => Phosphate + H+ + ADP + Undecaprenyl-diphospho-N-acetylmuramoyl-(N-acetylglucosamine)-L-alanyl-D-glutaminyl-meso-2,6-diaminopimeloyl-D-alanyl-D-alanine  (cytosol)
   Genes: CP001107_1_2248 or CP001107_1_609